A KEGG organism pathway
Organism: Dehalococcoides mccartyi CG5 (Prokaryotes > Bacteria > Chloroflexota > Dehalococcoides)
Genes are placed on KEGG's reference pathway by orthology. The organism may not use every step.

## Reaction sequence 1
1. D-Fructose 6-phosphate + D-Glyceraldehyde 3-phosphate <=> D-Erythrose 4-phosphate + D-Xylulose 5-phosphate (R01067, EC 2.2.1.1). Catalysed by transketolase: X794_02615.
2. D-Erythrose 4-phosphate + D-Fructose 6-phosphate <=> Sedoheptulose 7-phosphate + D-Glyceraldehyde 3-phosphate. Sedoheptulose 7-phosphate + D-Glyceraldehyde 3-phosphate <=> D-Erythrose 4-phosphate + D-Fructose 6-phosphate (R08575, EC 2.2.1.2). Catalysed by transaldolase: X794_06035.
3. Sedoheptulose 7-phosphate + D-Glyceraldehyde 3-phosphate <=> D-Ribose 5-phosphate + D-Xylulose 5-phosphate (R01641, EC 2.2.1.1). Catalysed by transketolase: X794_02615.
4. D-Xylulose 5-phosphate <=> D-Ribulose 5-phosphate. D-Ribulose 5-phosphate <=> D-Xylulose 5-phosphate (R01529, EC 5.1.3.1). Catalysed by ribulose-phosphate 3-epimerase: X794_02605.
5. D-Ribulose 5-phosphate <=> D-Ribose 5-phosphate. D-Ribose 5-phosphate <=> D-Ribulose 5-phosphate (R01056, EC 5.3.1.6). Catalysed by ribose 5-phosphate isomerase B: X794_02610.

## Reaction sequence 2 (genes listed for only part of it)
1. CO2 + D-Ribulose 1,5-bisphosphate <=> 3-Phospho-D-glycerate. Reaction R00024. No gene is listed for this step.
2. 3-Phospho-D-glycerate <=> 3-Phospho-D-glyceroyl phosphate. ATP + 3-Phospho-D-glycerate <=> ADP + 3-Phospho-D-glyceroyl phosphate (R01512, EC 2.7.2.3). Catalysed by phosphoglycerate kinase: pgk (X794_02945).
3. 3-Phospho-D-glyceroyl phosphate <=> D-Glyceraldehyde 3-phosphate. D-Glyceraldehyde 3-phosphate + Orthophosphate + NAD+ <=> 3-Phospho-D-glyceroyl phosphate + NADH + H+ (R01061, EC 1.2.1.12). Catalysed by glyceraldehyde 3-phosphate dehydrogenase (phosphorylating): gapA (X794_02360).
4. D-Glyceraldehyde 3-phosphate <=> Glycerone phosphate (R01015, EC 5.3.1.1). Catalysed by triosephosphate isomerase (TIM): tpiA (X794_02935).
5. D-Glyceraldehyde 3-phosphate + Glycerone phosphate <=> D-Fructose 1,6-bisphosphate. D-Fructose 1,6-bisphosphate <=> Glycerone phosphate + D-Glyceraldehyde 3-phosphate (R01068, EC 4.1.2.13). Catalysed by fructose 1,6-bisphosphate aldolase/phosphatase: X794_05110.
6. D-Fructose 1,6-bisphosphate <=> D-Fructose 6-phosphate. D-Fructose 1,6-bisphosphate + H2O <=> D-Fructose 6-phosphate + Orthophosphate (R00762, EC 3.1.3.11). Catalysed by fructose 1,6-bisphosphate aldolase/phosphatase: X794_05110.
7. D-Fructose 6-phosphate + D-Glyceraldehyde 3-phosphate <=> D-Erythrose 4-phosphate + D-Xylulose 5-phosphate. Reaction R01067 (X794_02615), as in step 1 of reaction sequence 1.
8. D-Erythrose 4-phosphate + Glycerone phosphate <=> Sedoheptulose 1,7-bisphosphate. Reaction R01829. No gene is listed for this step.
9. From the product of step 7: D-Erythrose 4-phosphate + D-Fructose 6-phosphate <=> Sedoheptulose 7-phosphate + D-Glyceraldehyde 3-phosphate. Reaction R08575 (X794_06035), as in step 2 of reaction sequence 1.
10. From the product of step 8: Sedoheptulose 1,7-bisphosphate <=> Sedoheptulose 7-phosphate. Reaction R01845. No gene is listed for this step.
11. Sedoheptulose 7-phosphate + D-Glyceraldehyde 3-phosphate <=> D-Ribose 5-phosphate + D-Xylulose 5-phosphate. Reaction R01641 (X794_02615), as in step 3 of reaction sequence 1.
12. D-Ribose 5-phosphate <=> D-Ribulose 5-phosphate. Reaction R01056 (X794_02610), as in step 5 of reaction sequence 1.
13. From the product of step 11: D-Xylulose 5-phosphate <=> D-Ribulose 5-phosphate. Reaction R01529 (X794_02605), as in step 4 of reaction sequence 1.
14. D-Ribulose 5-phosphate <=> D-Ribulose 1,5-bisphosphate. Reaction R01523. No gene is listed for this step.

## Reaction sequence 3 (genes listed for only part of it)
1. beta-D-Glucose 6-phosphate <=> D-Glucono-1,5-lactone 6-phosphate. Reaction R02736 or R10907. No gene is listed for this step.
2. D-Glucono-1,5-lactone 6-phosphate <=> 6-Phospho-D-gluconate. Reaction R02035. No gene is listed for this step.
3. 6-Phospho-D-gluconate <=> D-Ribulose 5-phosphate. Reaction R01528 or R10221. No gene is listed for this step.
4. D-Ribulose 5-phosphate <=> D-Xylulose 5-phosphate. Reaction R01529 (X794_02605), as in step 4 of reaction sequence 1.
5. From the product of step 3: D-Ribulose 5-phosphate <=> D-Ribose 5-phosphate. Reaction R01056 (X794_02610), as in step 5 of reaction sequence 1.
6. D-Ribose 5-phosphate + D-Xylulose 5-phosphate <=> Sedoheptulose 7-phosphate + D-Glyceraldehyde 3-phosphate. Reaction R01641 (X794_02615), as in step 3 of reaction sequence 1.
7. Sedoheptulose 7-phosphate + D-Glyceraldehyde 3-phosphate <=> D-Erythrose 4-phosphate + D-Fructose 6-phosphate. Reaction R08575 (X794_06035), as in step 2 of reaction sequence 1.
8. D-Erythrose 4-phosphate + D-Xylulose 5-phosphate <=> D-Fructose 6-phosphate + D-Glyceraldehyde 3-phosphate. Reaction R01067 (X794_02615), as in step 1 of reaction sequence 1.
9. D-Fructose 6-phosphate <=> alpha-D-Glucose 6-phosphate. alpha-D-Glucose 6-phosphate <=> D-Fructose 6-phosphate (R13199, EC 5.3.1.9). Catalysed by glucose/mannose-6-phosphate isomerase: X794_01960.
10. alpha-D-Glucose 6-phosphate <=> beta-D-Glucose 6-phosphate (R02739, EC 5.3.1.9). Catalysed by glucose/mannose-6-phosphate isomerase: X794_01960.

## Reaction sequence 4 (genes listed for only part of it)
1. Acetyl-CoA <=> Pyruvate. 2 Reduced ferredoxin + Acetyl-CoA + CO2 + 2 H+ <=> 2 Oxidized ferredoxin + Pyruvate + CoA (R01196, EC 1.2.7.1). Catalysed by pyruvate ferredoxin oxidoreductase alpha subunit: porA (X794_02850); pyruvate ferredoxin oxidoreductase beta subunit: X794_02855; pyruvate ferredoxin oxidoreductase delta subunit: X794_02845; pyruvate ferredoxin oxidoreductase gamma subunit: X794_02840.
2. Pyruvate <=> Oxaloacetate. ATP + Pyruvate + HCO3- <=> ADP + Orthophosphate + Oxaloacetate (R00344, EC 6.4.1.1). Catalysed by pyruvate carboxylase subunit A: X794_00560; pyruvate carboxylase subunit B: X794_00555.
3. Oxaloacetate <=> (S)-Malate. (S)-Malate + NAD+ <=> Oxaloacetate + NADH + H+ (R00342, EC 1.1.1.37). Catalysed by malate dehydrogenase: X794_01680.
4. (S)-Malate <=> Fumarate. (S)-Malate <=> Fumarate + H2O (R01082, EC 4.2.1.2). Catalysed by fumarate hydratase subunit alpha: X794_01690; fumarate hydratase subunit beta: X794_01695.
5. Fumarate <=> Succinate. Reaction R10660. No gene is listed for this step.
6. Succinate <=> Succinyl-CoA. Reaction R00405. No gene is listed for this step.
7. Succinyl-CoA <=> 2-Oxoglutarate. Reaction R01197. No gene is listed for this step.

## Further reactions
* Pyruvate <=> Phosphoenolpyruvate. ATP + Pyruvate + H2O <=> AMP + Phosphoenolpyruvate + Orthophosphate (R00199, EC 2.7.9.2). Catalysed by pyruvate, water dikinase: X794_02180.
* Oxaloacetate + Acetyl-CoA <=> Citrate. Citrate + CoA <=> Acetyl-CoA + H2O + Oxaloacetate (R00351, EC 2.3.3.3). Catalysed by citrate (Re)-synthase: X794_07330.
* Glycine <=> L-Serine. 5,10-Methylenetetrahydrofolate + Glycine + H2O <=> Tetrahydrofolate + L-Serine (R00945, EC 2.1.2.1). Catalysed by glycine hydroxymethyltransferase: glyA (X794_01605).
* 2-Phospho-D-glycerate <=> Phosphoenolpyruvate. 2-Phospho-D-glycerate <=> Phosphoenolpyruvate + H2O (R00658, EC 4.2.1.11). Catalysed by enolase 1/2/3: eno (X794_02375).
* Phenylacetic acid <=> Phenylacetyl-CoA. ATP + Phenylacetic acid + CoA <=> AMP + Diphosphate + Phenylacetyl-CoA (R02539, EC 6.2.1.30). Catalysed by phenylacetate-CoA ligase: X794_04445.
* Coenzyme M 7-mercaptoheptanoylthreonine-phosphate heterodisulfide <=> Coenzyme B + Coenzyme M. Coenzyme B + Coenzyme M + 2 Reduced ferredoxin + 2 H+ <=> Coenzyme M 7-mercaptoheptanoylthreonine-phosphate heterodisulfide + 2 Oxidized ferredoxin + 2 Hydrogen (R11943, EC 1.8.98.5). Catalysed by F420-non-reducing hydrogenase large subunit: X794_02475; F420-non-reducing hydrogenase small subunit: X794_02470.
* Acetate <=> Acetyl-CoA. ATP + Acetate + CoA <=> AMP + Diphosphate + Acetyl-CoA (R00235, EC 6.2.1.1). Catalysed by acetyl-CoA synthetase: X794_05035.
* Acetyl-CoA <=> 5-Methyl-5,6,7,8-tetrahydromethanopterin. Acetyl-CoA + 5,6,7,8-Tetrahydromethanopterin <=> CoA + 5-Methyl-5,6,7,8-tetrahydromethanopterin + CO (R09096). Catalysed by acetyl-CoA decarbonylase/synthase, CODH/ACS complex subunit delta: X794_02730; acetyl-CoA decarbonylase/synthase, CODH/ACS complex subunit gamma: X794_02720.
* CO2 <=> CO. CO + H2O + 2 Oxidized ferredoxin <=> CO2 + 2 Reduced ferredoxin + 2 H+ (R07157, EC 1.2.7.4). Catalysed by anaerobic carbon-monoxide dehydrogenase iron sulfur subunit: X794_04770.
* Formate + Tetrahydrofolate <=> 10-Formyltetrahydrofolate. Tetrahydrofolate + Formate + ATP <=> ADP + Orthophosphate + 10-Formyltetrahydrofolate (R00943, EC 6.3.4.3). Catalysed by formate--tetrahydrofolate ligase: X794_02750.
* 10-Formyltetrahydrofolate <=> 5,10-Methenyltetrahydrofolate. 5,10-Methenyltetrahydrofolate + H2O <=> 10-Formyltetrahydrofolate + H+ (R01655, EC 3.5.4.9). Catalysed by methylenetetrahydrofolate dehydrogenase (NADP+) / methenyltetrahydrofolate cyclohydrolase: X794_02735.
* 5,10-Methenyltetrahydrofolate <=> 5,10-Methylenetetrahydrofolate. 5,10-Methylenetetrahydrofolate + NADP+ <=> 5,10-Methenyltetrahydrofolate + NADPH (R01220, EC 1.5.1.5). Catalysed by methylenetetrahydrofolate dehydrogenase (NADP+) / methenyltetrahydrofolate cyclohydrolase: X794_02735.
* Acetyl-CoA + Tetrahydrofolate <=> CO + 5-Methyltetrahydrofolate. Tetrahydrofolate + Acetyl-CoA <=> 5-Methyltetrahydrofolate + CoA + CO (R10243, EC 2.3.1.169). Catalysed by acetyl-CoA decarbonylase/synthase, CODH/ACS complex subunit delta: X794_02730; acetyl-CoA decarbonylase/synthase, CODH/ACS complex subunit gamma: X794_02720; acetyl-CoA synthase: X794_02725.
* (2R)-3-Sulfolactate <=> 3-Sulfopyruvate. (2R)-3-Sulfolactate + NAD+ <=> 3-Sulfopyruvate + NADH + H+ (R07136, EC 1.1.1.37). Catalysed by malate dehydrogenase: X794_01680.
* L-Aspartate <=> 4-Phospho-L-aspartate. ATP + L-Aspartate <=> ADP + 4-Phospho-L-aspartate (R00480, EC 2.7.2.4). Catalysed by aspartate kinase: X794_07425.
* 4-Phospho-L-aspartate <=> L-Aspartate 4-semialdehyde. L-Aspartate 4-semialdehyde + Orthophosphate + NADP+ <=> 4-Phospho-L-aspartate + NADPH + H+ (R02291, EC 1.2.1.11). Catalysed by aspartate-semialdehyde dehydrogenase: X794_04220.
* D-Fructose 6-phosphate <=> D-Fructose 1,6-bisphosphate. ATP + D-Fructose 6-phosphate <=> ADP + D-Fructose 1,6-bisphosphate (R00756, EC 2.7.1.11). Catalysed by 6-phosphofructokinase 2: X794_05715.
* CO <=> Acetyl-CoA. Acetyl-CoA + Tetrahydrosarcinapterin <=> CoA + 5-Methyl-H4SPT + CO (R10219). Catalysed by acetyl-CoA decarbonylase/synthase, CODH/ACS complex subunit delta: X794_02730; acetyl-CoA decarbonylase/synthase, CODH/ACS complex subunit gamma: X794_02720.
* L-Glutamate <=> L-Glutamyl-tRNA(Glu). tRNA(Glu) + L-Glutamate + ATP <=> L-Glutamyl-tRNA(Glu) + Diphosphate + AMP (R05578, EC 6.1.1.17). Catalysed by glutamyl-tRNA synthetase: X794_05810.
* Isocitrate <=> 2-Oxoglutarate. Isocitrate + NAD+ <=> 2-Oxoglutarate + CO2 + NADH + H+ (R00709, EC 1.1.1.41). Catalysed by isocitrate dehydrogenase (NAD+): X794_01675.
* 3-Phospho-D-glycerate <=> 3-Phosphonooxypyruvate. 3-Phospho-D-glycerate + NAD+ <=> 3-Phosphonooxypyruvate + NADH + H+ (R01513, EC 1.1.1.95). Catalysed by D-3-phosphoglycerate dehydrogenase / 2-oxoglutarate reductase: X794_02405.
* Glycerone phosphate <=> Methylglyoxal. Glycerone phosphate <=> Methylglyoxal + Orthophosphate (R01016, EC 4.2.3.3). Catalysed by methylglyoxal synthase: X794_00645, X794_07140.
* D-Ribose 5-phosphate <=> 5-Phospho-alpha-D-ribose 1-diphosphate. ATP + D-Ribose 5-phosphate <=> AMP + 5-Phospho-alpha-D-ribose 1-diphosphate (R01049, EC 2.7.6.1). Catalysed by ribose-phosphate pyrophosphokinase: X794_01600.
* L-Serine <=> O-Acetyl-L-serine. L-Serine + Acetyl-CoA <=> O-Acetyl-L-serine + CoA (R00586, EC 2.3.1.30). Catalysed by serine O-acetyltransferase: X794_07205.
* Hydrogen sulfide + O-Acetyl-L-serine <=> Acetate + L-Cysteine. O-Acetyl-L-serine + Hydrogen sulfide <=> L-Cysteine + Acetate (R00897, EC 2.5.1.47). Catalysed by cysteine synthase: X794_04780.
* L-Serine <=> 5,10-Methylenetetrahydromethanopterin. L-Serine + 5,6,7,8-Tetrahydromethanopterin <=> 5,10-Methylenetetrahydromethanopterin + Glycine + H2O (R09099, EC 2.1.2.1). Catalysed by glycine hydroxymethyltransferase: glyA.
* 2-Phospho-D-glycerate <=> 3-Phospho-D-glycerate (R01518, EC 5.4.2.12). Catalysed by 2,3-bisphosphoglycerate-independent phosphoglycerate mutase: X794_02940, X794_07435.
* alpha-D-Glucose 6-phosphate <=> beta-D-Fructose 6-phosphate (R02740, EC 5.3.1.9). Catalysed by glucose/mannose-6-phosphate isomerase: X794_01960.
* Formate <=> CO2. Formate + NAD+ <=> H+ + CO2 + NADH (R00519, EC 1.17.1.9). Catalysed by formate dehydrogenase major subunit: X794_00795; formate dehydrogenase iron-sulfur subunit: X794_00515.
* Coenzyme F420 <=> Reduced coenzyme F420. Coenzyme F420 + Hydrogen <=> Reduced coenzyme F420 (R03025, EC 1.12.98.1). Catalysed by coenzyme F420 hydrogenase subunit delta: X794_02480.
* 2-Dehydro-3-deoxy-D-gluconate <=> (4S)-4,6-Dihydroxy-2,5-dioxohexanoate. 2-Dehydro-3-deoxy-D-gluconate + NAD+ <=> (4S)-4,6-Dihydroxy-2,5-dioxohexanoate + NADH + H+ (R01542, EC 1.1.1.127). Catalysed by 2-dehydro-3-deoxy-D-gluconate 5-dehydrogenase: X794_02905.
* L-Aspartate 4-semialdehyde <=> (2S,4S)-4-Hydroxy-2,3,4,5-tetrahydrodipicolinate. L-Aspartate 4-semialdehyde + Pyruvate <=> (2S,4S)-4-Hydroxy-2,3,4,5-tetrahydrodipicolinate + H2O (R10147, EC 4.3.3.7). Catalysed by 4-hydroxy-tetrahydrodipicolinate synthase: X794_04225.
* Ammonia <=> L-Glutamine. ATP + L-Glutamate + Ammonia <=> ADP + Orthophosphate + L-Glutamine (R00253, EC 6.3.1.2). Catalysed by glutamine synthetase: X794_04720, X794_06730.
* D-Fructose 1-phosphate <=> Glycerone phosphate. D-Fructose 1-phosphate <=> Glycerone phosphate + D-Glyceraldehyde (R02568, EC 4.1.2.13). Catalysed by fructose 1,6-bisphosphate aldolase/phosphatase: X794_05110.
* beta-D-Glucose <=> beta-D-Glucose 6-phosphate. ATP + beta-D-Glucose <=> ADP + beta-D-Glucose 6-phosphate (R01600, EC 2.7.1.2). Catalysed by glucokinase: X794_00245.
* alpha-D-Glucose <=> alpha-D-Glucose 6-phosphate. ATP + alpha-D-Glucose <=> ADP + alpha-D-Glucose 6-phosphate (R01786, EC 2.7.1.2). Catalysed by glucokinase: X794_00245.
* Benzoyl phosphate <=> Benzoate. Benzoyl phosphate + H2O <=> Benzoate + Orthophosphate (R01421, EC 3.6.1.7). Catalysed by acylphosphatase: X794_04505.
* O-Phospho-L-homoserine <=> L-Threonine. O-Phospho-L-homoserine + H2O <=> L-Threonine + Orthophosphate (R01466, EC 4.2.3.1). Catalysed by threonine synthase: X794_05015.
* L-Threonine <=> Glycine. L-Threonine <=> Glycine + Acetaldehyde (R00751, EC 4.1.2.48). Catalysed by threonine aldolase: X794_00720.
* L-Homoserine <=> L-Aspartate 4-semialdehyde. L-Homoserine + NAD+ <=> L-Aspartate 4-semialdehyde + NADH + H+ (R01773, EC 1.1.1.3). Catalysed by homoserine dehydrogenase: X794_05020.
* L-Homoserine <=> L-Aspartate 4-semialdehyde. L-Homoserine + NADP+ <=> L-Aspartate 4-semialdehyde + NADPH + H+ (R01775, EC 1.1.1.3). Catalysed by homoserine dehydrogenase: X794_05020.
* LL-2,6-Diaminoheptanedioate <=> meso-2,6-Diaminoheptanedioate (R02735, EC 5.1.1.7). Catalysed by diaminopimelate epimerase: X794_02925.
* meso-2,6-Diaminoheptanedioate <=> L-Lysine. meso-2,6-Diaminoheptanedioate <=> L-Lysine + CO2 (R00451, EC 4.1.1.20). Catalysed by diaminopimelate decarboxylase: X794_02085.
* L-Fuculose 1-phosphate <=> (S)-Lactaldehyde + Glycerone phosphate. L-Fuculose 1-phosphate <=> Glycerone phosphate + (S)-Lactaldehyde (R02262, EC 4.1.2.17). Catalysed by L-fuculose-phosphate aldolase: X794_07470.
* D-Allose 6-phosphate <=> D-Allulose 6-phosphate (R09030, EC 5.3.1.6). Catalysed by ribose 5-phosphate isomerase B: X794_02610.
* 2,3,4,5-Tetrahydrodipicolinate <=> (2S,4S)-4-Hydroxy-2,3,4,5-tetrahydrodipicolinate. 2,3,4,5-Tetrahydrodipicolinate + NAD+ + H2O <=> (2S,4S)-4-Hydroxy-2,3,4,5-tetrahydrodipicolinate + NADH + H+ (R04198, EC 1.17.1.8). Catalysed by 4-hydroxy-tetrahydrodipicolinate reductase: X794_04215.
* 2,3,4,5-Tetrahydrodipicolinate <=> (2S,4S)-4-Hydroxy-2,3,4,5-tetrahydrodipicolinate. 2,3,4,5-Tetrahydrodipicolinate + NADP+ + H2O <=> (2S,4S)-4-Hydroxy-2,3,4,5-tetrahydrodipicolinate + NADPH + H+ (R04199, EC 1.17.1.8). Catalysed by 4-hydroxy-tetrahydrodipicolinate reductase: X794_04215.
* N-Succinyl-LL-2,6-diaminoheptanedioate <=> N-Succinyl-2-L-amino-6-oxoheptanedioate. N-Succinyl-LL-2,6-diaminoheptanedioate + 2-Oxoglutarate <=> N-Succinyl-2-L-amino-6-oxoheptanedioate + L-Glutamate (R04475, EC 2.6.1.17). Catalysed by acetylornithine/N-succinyldiaminopimelate aminotransferase: X794_05255.
* 2,4-Diamino-6-nitrotoluene <=> 2,4-Diamino-6-hydroxylaminotoluene (R08034, EC 1.12.99.6, 1.2.7.1). Catalysed by pyruvate ferredoxin oxidoreductase alpha subunit: porA; pyruvate ferredoxin oxidoreductase beta subunit: X794_02855; pyruvate ferredoxin oxidoreductase delta subunit: X794_02845; pyruvate ferredoxin oxidoreductase gamma subunit: X794_02840; anaerobic carbon-monoxide dehydrogenase iron sulfur subunit: X794_04770; hydrogenase small subunit: X794_00510.

This pathway is Microbial metabolism in diverse environments - Dehalococcoides mccartyi CG5.
KEGG pathway dmz01120
Class: Pathway map

## Modules complete in this genome
* Pentose phosphate pathway, non-oxidative phase, fructose-6P => ribose-5P (M00007)

## Related pathways
* Glycolysis / Gluconeogenesis; Citrate cycle (TCA cycle); Pentose phosphate pathway; Fructose and mannose metabolism; Purine metabolism; Glycine, serine and threonine metabolism; Lysine biosynthesis; Phenylalanine metabolism; Inositol phosphate metabolism; Pyruvate metabolism; Glyoxylate and dicarboxylate metabolism; Nitrotoluene degradation; Methane metabolism; Carbon fixation by Calvin cycle; Other carbon fixation pathways; Vitamin B6 metabolism; Nicotinate and nicotinamide metabolism; Nitrogen metabolism; Sulfur metabolism
